One subsystem of 2014_08_27_model (marichards/methanococcus), a genome-scale metabolic model of an organism or community that the file does not name: 10 reactions and 12 genes.
The model file names no subsystems; reactions are grouped by the subsystem or pathway that their identifiers have in BiGG, VMH, KEGG or MetaCyc, so a group may be only a fragment of its pathway.

reaction | equation | compartment | EC | gene rule | PMID
5-Amino-2-oxopentanoate:2-oxoglutarate aminotransferase | 2-Oxoglutarate + L-histidinol-phosphate <-> L-Glutamate + imidazole_acetol-phosphate | cytosol | 2.6.1.9 | mmp1216 and mmp1527 | -
1-(5-Phospho-D-ribosyl)-ATP:pyrophosphate phosphoribosyl-transferase | ATP + PRPP -> PPi + Phosphoribosyl-ATP | cytosol | 2.4.2.17 | mmp0947 | -
Phosphoribosyl-ATP pyrophosphohydrolase | H2O + Phosphoribosyl-ATP -> PPi + Phosphoribosyl-AMP | cytosol | 3.6.1.31 | mmp0280 and mmp0051 | -
1-(5-phospho-D-ribosyl)-AMP 1,6-hydrolase | H2O + Phosphoribosyl-AMP <-> phosphoribosylformiminoaicar-phosphate | cytosol | 3.5.4.19 | mmp0280 and mmp0051 | -
N-(5'-Phospho-D-ribosylformimino)-5-amino-1- | phosphoribosylformiminoaicar-phosphate <-> phosphoribulosylformimino-AICAR-phosphate | cytosol | 5.3.1.16 | mmp0417 | -
Imidazole-glycerol-3-phosphate synthase | L-Glutamine + phosphoribulosylformimino-AICAR-phosphate -> H + L-Glutamate + AICAR + D-erythro-imidazol-glycerol-phosphate | cytosol | 2.4.2.-, 4.1.3.-, 4.3.2.10 | (mmp0256 or mmp1082) and (mmp1722 or mmp1083) | -
D-erythro-1-(Imidazol-4-yl)glycerol 3-phosphate hydro-lyase | D-erythro-imidazol-glycerol-phosphate -> H2O + imidazole_acetol-phosphate | cytosol | 4.2.1.19 | mmp0548 | -
L-Histidinol-phosphate phosphohydrolase | H2O + L-histidinol-phosphate -> H + Phosphate + L-Histidinol | cytosol | 3.1.3.15 | mmp0548 | -
L-Histidinol:NAD+ oxidoreductase | NAD + L-Histidinol <-> H + NADH + L-Histidinal | cytosol | 1.1.1.23 | mmp0968 | -
L-Histidinal:NAD+ oxidoreductase | H2O + NAD + L-Histidinal -> 2 H + NADH + L-Histidine | cytosol | 1.1.1.23 | mmp0968 | -

Subsystem: Histidine metabolism